A KEGG organism pathway
Organism: Corynebacterium pseudotuberculosis CS_10 (Prokaryotes > Bacteria > Actinomycetota > Corynebacterium)
Derived from the reference map by orthology, which does not show that the pathway is active here.

[Reactions]
- Nitrite => Nitric oxide. Nitric oxide + H2O + Ferricytochrome c <=> Nitrite + Ferrocytochrome c + H+ (R00783, EC 1.7.2.1). Catalysed by nitrite reductase (NO-forming): CPTB_00423.
- Nitrite => Nitric oxide. Nitric oxide + H2O + Oxidized azurin <=> Nitrite + Reduced azurin + H+ (R00785, EC 1.7.2.1). Catalysed by nitrite reductase (NO-forming): CPTB_00423.
- Nitric oxide => Nitrous oxide. 2 Nitric oxide + 2 Ferrocytochrome c + 2 H+ <=> Nitrous oxide + 2 Ferricytochrome c + H2O (R00294, EC 1.7.2.5). Catalysed by nitric oxide reductase subunit B: CPTB_00878.
- Nitrite => Ammonia. Ammonia + 2 H2O + 6 Ferricytochrome c <=> Nitrite + 6 Ferrocytochrome c + 6 H+ (R05712, EC 1.7.2.2). Catalysed by nitrite reductase (cytochrome c-552): CPTB_01299.

The pathway described above: Nitrogen cycle - Corynebacterium pseudotuberculosis CS_10
KEGG pathway cpsu01310
Class: Pathway map
